Fatty acid biosynthesis - Streptococcus pneumoniae Taiwan19F-14 (serotype 19F)
KEGG pathway snt00061
Organism: Streptococcus pneumoniae Taiwan19F-14 (serotype 19F) (Prokaryotes > Bacteria > Bacilli > Streptococcus)
Derived from the reference map by orthology, which does not show that the pathway is active here.
Class: Metabolism > Lipid metabolism

[Fatty acid biosynthesis, elongation (module M00083, complete in this genome)]
1) Acetyl-[acyl-carrier protein] + Malonyl-[acyl-carrier protein] => Acetoacetyl-[acp]. Acetyl-[acyl-carrier protein] + Malonyl-[acyl-carrier protein] <=> Acetoacetyl-[acp] + CO2 + Acyl-carrier protein (R04355, EC 2.3.1.179). Catalysed by 3-oxoacyl-[acyl-carrier-protein] synthase II: fabF (SPT_0459).
2) Acetoacetyl-[acp] <=> (3R)-3-Hydroxybutanoyl-[acyl-carrier protein]. (3R)-3-Hydroxybutanoyl-[acyl-carrier protein] + NADP+ <=> Acetoacetyl-[acp] + NADPH + H+ (R04533, EC 1.1.1.100). Catalysed by 3-oxoacyl-[acyl-carrier protein] reductase: fabG (SPT_0458), SPT_1406.
3) (3R)-3-Hydroxybutanoyl-[acyl-carrier protein] <=> But-2-enoyl-[acyl-carrier protein]. (3R)-3-Hydroxybutanoyl-[acyl-carrier protein] <=> But-2-enoyl-[acyl-carrier protein] + H2O (R04428, EC 4.2.1.59). Catalysed by 3-hydroxyacyl-[acyl-carrier-protein] dehydratase: fabZ (SPT_0461).
4) But-2-enoyl-[acyl-carrier protein] <=> Butyryl-[acp]. Butyryl-[acp] + NAD+ <=> But-2-enoyl-[acyl-carrier protein] + NADH + H+ (R04429, EC 1.3.1.9). Catalysed by enoyl-[acyl-carrier protein] reductase II: SPT_0456.
5) Butyryl-[acp] + Malonyl-[acyl-carrier protein] => 3-Oxohexanoyl-[acp]. Butyryl-[acp] + Malonyl-[acyl-carrier protein] <=> 3-Oxohexanoyl-[acp] + CO2 + Acyl-carrier protein (R04952, EC 2.3.1.179). Catalysed by 3-oxoacyl-[acyl-carrier-protein] synthase II: fabF.
6) 3-Oxohexanoyl-[acp] <=> (3R)-3-Hydroxyhexanoyl-[acyl-carrier protein]. (3R)-3-Hydroxyhexanoyl-[acyl-carrier protein] + NADP+ <=> 3-Oxohexanoyl-[acp] + NADPH + H+ (R04953, EC 1.1.1.100). Catalysed by 3-oxoacyl-[acyl-carrier protein] reductase: fabG, SPT_1406.
7) (3R)-3-Hydroxyhexanoyl-[acyl-carrier protein] <=> trans-Hex-2-enoyl-[acp]. (3R)-3-Hydroxyhexanoyl-[acyl-carrier protein] <=> trans-Hex-2-enoyl-[acp] + H2O (R04954, EC 4.2.1.59). Catalysed by 3-hydroxyacyl-[acyl-carrier-protein] dehydratase: fabZ.
8) trans-Hex-2-enoyl-[acp] <=> Hexanoyl-[acp]. Hexanoyl-[acp] + NAD+ <=> trans-Hex-2-enoyl-[acp] + NADH + H+ (R04955, EC 1.3.1.9). Catalysed by enoyl-[acyl-carrier protein] reductase II: SPT_0456.
9) Hexanoyl-[acp] + Malonyl-[acyl-carrier protein] => 3-Oxooctanoyl-[acp]. Hexanoyl-[acp] + Malonyl-[acyl-carrier protein] <=> 3-Oxooctanoyl-[acp] + CO2 + Acyl-carrier protein (R04957, EC 2.3.1.179). Catalysed by 3-oxoacyl-[acyl-carrier-protein] synthase II: fabF.
10) 3-Oxooctanoyl-[acp] <=> (3R)-3-Hydroxyoctanoyl-[acyl-carrier protein]. (3R)-3-Hydroxyoctanoyl-[acyl-carrier protein] + NADP+ <=> 3-Oxooctanoyl-[acp] + NADPH + H+ (R04536, EC 1.1.1.100). Catalysed by 3-oxoacyl-[acyl-carrier protein] reductase: fabG, SPT_1406.
11) (3R)-3-Hydroxyoctanoyl-[acyl-carrier protein] <=> trans-Oct-2-enoyl-[acp]. (3R)-3-Hydroxyoctanoyl-[acyl-carrier protein] <=> trans-Oct-2-enoyl-[acp] + H2O (R04537, EC 4.2.1.59). Catalysed by 3-hydroxyacyl-[acyl-carrier-protein] dehydratase: fabZ.
12) trans-Oct-2-enoyl-[acp] <=> Octanoyl-[acp]. Octanoyl-[acp] + NAD+ <=> trans-Oct-2-enoyl-[acp] + NADH + H+ (R04958, EC 1.3.1.9). Catalysed by enoyl-[acyl-carrier protein] reductase II: SPT_0456.
13) Octanoyl-[acp] + Malonyl-[acyl-carrier protein] => 3-Oxodecanoyl-[acp]. Octanoyl-[acp] + Malonyl-[acyl-carrier protein] <=> 3-Oxodecanoyl-[acp] + CO2 + Acyl-carrier protein (R04960, EC 2.3.1.179). Catalysed by 3-oxoacyl-[acyl-carrier-protein] synthase II: fabF.
14) 3-Oxodecanoyl-[acp] <=> (3R)-3-Hydroxydecanoyl-[acyl-carrier protein]. (3R)-3-Hydroxydecanoyl-[acyl-carrier protein] + NADP+ <=> 3-Oxodecanoyl-[acp] + NADPH (R04534, EC 1.1.1.100). Catalysed by 3-oxoacyl-[acyl-carrier protein] reductase: fabG, SPT_1406.
15) (3R)-3-Hydroxydecanoyl-[acyl-carrier protein] <=> trans-Dec-2-enoyl-[acp]. (3R)-3-Hydroxydecanoyl-[acyl-carrier protein] <=> trans-Dec-2-enoyl-[acp] + H2O (R04535, EC 4.2.1.59). Catalysed by 3-hydroxyacyl-[acyl-carrier-protein] dehydratase: fabZ.
16) trans-Dec-2-enoyl-[acp] <=> Decanoyl-[acp]. Decanoyl-[acp] + NAD+ <=> trans-Dec-2-enoyl-[acp] + NADH + H+ (R04961, EC 1.3.1.9). Catalysed by enoyl-[acyl-carrier protein] reductase II: SPT_0456.
17) Decanoyl-[acp] + Malonyl-[acyl-carrier protein] => 3-Oxododecanoyl-[acp]. Decanoyl-[acp] + Malonyl-[acyl-carrier protein] <=> 3-Oxododecanoyl-[acp] + CO2 + Acyl-carrier protein (R04963, EC 2.3.1.179). Catalysed by 3-oxoacyl-[acyl-carrier-protein] synthase II: fabF.
18) 3-Oxododecanoyl-[acp] <=> (3R)-3-Hydroxydodecanoyl-[acyl-carrier protein]. (3R)-3-Hydroxydodecanoyl-[acyl-carrier protein] + NADP+ <=> 3-Oxododecanoyl-[acp] + NADPH + H+ (R04964, EC 1.1.1.100). Catalysed by 3-oxoacyl-[acyl-carrier protein] reductase: fabG, SPT_1406.
19) (3R)-3-Hydroxydodecanoyl-[acyl-carrier protein] <=> trans-Dodec-2-enoyl-[acp]. (3R)-3-Hydroxydodecanoyl-[acyl-carrier protein] <=> trans-Dodec-2-enoyl-[acp] + H2O (R04965, EC 4.2.1.59). Catalysed by 3-hydroxyacyl-[acyl-carrier-protein] dehydratase: fabZ.
20) trans-Dodec-2-enoyl-[acp] <=> Dodecanoyl-[acyl-carrier protein]. Dodecanoyl-[acyl-carrier protein] + NAD+ <=> trans-Dodec-2-enoyl-[acp] + NADH + H+ (R04724, EC 1.3.1.9). Catalysed by enoyl-[acyl-carrier protein] reductase II: SPT_0456.
21) Dodecanoyl-[acyl-carrier protein] + Malonyl-[acyl-carrier protein] => 3-Oxotetradecanoyl-[acp]. Dodecanoyl-[acyl-carrier protein] + Malonyl-[acyl-carrier protein] <=> 3-Oxotetradecanoyl-[acp] + CO2 + Acyl-carrier protein (R04726, EC 2.3.1.179). Catalysed by 3-oxoacyl-[acyl-carrier-protein] synthase II: fabF.
22) 3-Oxotetradecanoyl-[acp] <=> (3R)-3-Hydroxytetradecanoyl-[acyl-carrier protein]. (3R)-3-Hydroxytetradecanoyl-[acyl-carrier protein] + NADP+ <=> 3-Oxotetradecanoyl-[acp] + NADPH + H+ (R04566, EC 1.1.1.100). Catalysed by 3-oxoacyl-[acyl-carrier protein] reductase: fabG, SPT_1406.
23) (3R)-3-Hydroxytetradecanoyl-[acyl-carrier protein] <=> trans-Tetradec-2-enoyl-[acp]. (3R)-3-Hydroxytetradecanoyl-[acyl-carrier protein] <=> trans-Tetradec-2-enoyl-[acp] + H2O (R04568, EC 4.2.1.59). Catalysed by 3-hydroxyacyl-[acyl-carrier-protein] dehydratase: fabZ.
24) trans-Tetradec-2-enoyl-[acp] <=> Tetradecanoyl-[acp]. Tetradecanoyl-[acp] + NAD+ <=> trans-Tetradec-2-enoyl-[acp] + NADH + H+ (R04966, EC 1.3.1.9). Catalysed by enoyl-[acyl-carrier protein] reductase II: SPT_0456.
25) Tetradecanoyl-[acp] + Malonyl-[acyl-carrier protein] => 3-Oxohexadecanoyl-[acp]. Tetradecanoyl-[acp] + Malonyl-[acyl-carrier protein] <=> 3-Oxohexadecanoyl-[acp] + CO2 + Acyl-carrier protein (R04968, EC 2.3.1.179). Catalysed by 3-oxoacyl-[acyl-carrier-protein] synthase II: fabF.
26) 3-Oxohexadecanoyl-[acp] <=> (3R)-3-Hydroxypalmitoyl-[acyl-carrier protein]. (3R)-3-Hydroxypalmitoyl-[acyl-carrier protein] + NADP+ <=> 3-Oxohexadecanoyl-[acp] + NADPH + H+ (R04543, EC 1.1.1.100). Catalysed by 3-oxoacyl-[acyl-carrier protein] reductase: fabG, SPT_1406.
27) (3R)-3-Hydroxypalmitoyl-[acyl-carrier protein] <=> trans-Hexadec-2-enoyl-[acp]. (3R)-3-Hydroxypalmitoyl-[acyl-carrier protein] <=> trans-Hexadec-2-enoyl-[acp] + H2O (R04544, EC 4.2.1.59). Catalysed by 3-hydroxyacyl-[acyl-carrier-protein] dehydratase: fabZ.
28) trans-Hexadec-2-enoyl-[acp] <=> Hexadecanoyl-[acp]. Hexadecanoyl-[acp] + NAD+ <=> trans-Hexadec-2-enoyl-[acp] + NADH + H+ (R04969, EC 1.3.1.9). Catalysed by enoyl-[acyl-carrier protein] reductase II: SPT_0456.

[Fatty acid biosynthesis, initiation (module M00082, complete in this genome)]
1) Acetyl-CoA <=> Malonyl-CoA. ATP + Acetyl-CoA + HCO3- <=> ADP + Orthophosphate + Malonyl-CoA (R00742, EC 6.4.1.2). Catalysed by acetyl-CoA carboxylase, biotin carboxylase subunit: accC (SPT_0462); acetyl-CoA carboxylase carboxyl transferase subunit alpha: accA (SPT_0464); acetyl-CoA carboxylase carboxyl transferase subunit beta: accD (SPT_0463); acetyl-CoA carboxylase biotin carboxyl carrier protein: accB (SPT_0460).
2) Malonyl-CoA => Malonyl-[acyl-carrier protein]. Malonyl-CoA + Acyl-carrier protein <=> CoA + Malonyl-[acyl-carrier protein] (R01626, EC 2.3.1.39). Catalysed by [acyl-carrier-protein] S-malonyltransferase: fabD (SPT_0457).
3) From the substrate of step 1: Acetyl-CoA => Acetyl-[acyl-carrier protein]. Reaction R01624. No gene is listed for this step.
4) Acetyl-[acyl-carrier protein] + Malonyl-[acyl-carrier protein] => Acetoacetyl-[acp]. Reaction R04355 (fabF), as in step 1 of module M00083.
  Alternative to steps 3-4: Acetyl-CoA + Malonyl-[acyl-carrier protein] => Acetoacetyl-[acp]. Acetyl-CoA + Malonyl-[acyl-carrier protein] <=> Acetoacetyl-[acp] + CoA + CO2 (R10707, EC 2.3.1.180). Catalysed by 3-oxoacyl-[acyl-carrier-protein] synthase III: SPT_0454.

[Further reactions]
  Acyl-[acyl-carrier protein] + Malonyl-[acyl-carrier protein] => 3-Oxoacyl-[acyl-carrier protein]. Acyl-[acyl-carrier protein] + Malonyl-[acyl-carrier protein] <=> 3-Oxoacyl-[acyl-carrier protein] + CO2 + Acyl-carrier protein (R02768, EC 2.3.1.179). Catalysed by 3-oxoacyl-[acyl-carrier-protein] synthase II: fabF.
  3-Oxoacyl-[acyl-carrier protein] <=> (3R)-3-Hydroxyacyl-[acyl-carrier protein]. (3R)-3-Hydroxyacyl-[acyl-carrier protein] + NADP+ <=> 3-Oxoacyl-[acyl-carrier protein] + NADPH + H+ (R02767, EC 1.1.1.100). Catalysed by 3-oxoacyl-[acyl-carrier protein] reductase: fabG, SPT_1406.
  (3R)-3-Hydroxyacyl-[acyl-carrier protein] <=> trans-2,3-Dehydroacyl-[acyl-carrier protein]. (3R)-3-Hydroxyacyl-[acyl-carrier protein] <=> trans-2,3-Dehydroacyl-[acyl-carrier protein] + H2O (R10208, EC 4.2.1.59). Catalysed by 3-hydroxyacyl-[acyl-carrier-protein] dehydratase: fabZ.
  trans-2,3-Dehydroacyl-[acyl-carrier protein] <=> Acyl-[acyl-carrier protein]. Acyl-[acyl-carrier protein] + NAD+ <=> trans-2,3-Dehydroacyl-[acyl-carrier protein] + NADH + H+ (R01403, EC 1.3.1.9). Catalysed by enoyl-[acyl-carrier protein] reductase II: SPT_0456.
  Hexadecanoyl-[acp] + Malonyl-[acyl-carrier protein] => 3-Oxostearoyl-[acp]. Hexadecanoyl-[acp] + Malonyl-[acyl-carrier protein] <=> 3-Oxostearoyl-[acp] + Acyl-carrier protein + CO2 (R07762, EC 2.3.1.179). Catalysed by 3-oxoacyl-[acyl-carrier-protein] synthase II: fabF.
  3-Oxostearoyl-[acp] <=> (3R)-3-Hydroxyoctadecanoyl-[acyl-carrier protein]. 3-Oxostearoyl-[acp] + NADPH + H+ <=> (3R)-3-Hydroxyoctadecanoyl-[acyl-carrier protein] + NADP+ (R07763, EC 1.1.1.100). Catalysed by 3-oxoacyl-[acyl-carrier protein] reductase: fabG, SPT_1406.
  (3R)-3-Hydroxyoctadecanoyl-[acyl-carrier protein] <=> (2E)-Octadecenoyl-[acp]. (3R)-3-Hydroxyoctadecanoyl-[acyl-carrier protein] <=> (2E)-Octadecenoyl-[acp] + H2O (R07764, EC 2.3.1.-, 4.2.1.-). Catalysed by 3-hydroxyacyl-[acyl-carrier-protein] dehydratase: fabZ.
  (2E)-Octadecenoyl-[acp] <=> Octadecanoyl-[acyl-carrier protein]. (2E)-Octadecenoyl-[acp] + NADH + H+ <=> Octadecanoyl-[acyl-carrier protein] + NAD+ (R07765, EC 1.3.1.9). Catalysed by enoyl-[acyl-carrier protein] reductase II: SPT_0456.
  trans-Dec-2-enoyl-[acp] <=> cis-Dec-3-enoyl-[acp] (R07639, EC 5.3.3.14). Catalysed by trans-2-decenoyl-[acyl-carrier protein] isomerase: SPT_0452.

[Other genes on the map]
  SPT_0076: conserved domain protein [K02078]
  SPT_0455: conserved domain protein [K02078]

[Compounds on the reference map, across all species]
Acetyl-CoA; Malonyl-CoA; Palmitoyl-CoA; Acyl-[acyl-carrier protein]; Acyl-carrier protein; Hexadecanoic acid; Malonate; Long-chain fatty acid; 3-Oxoacyl-[acyl-carrier protein]; trans-2,3-Dehydroacyl-[acyl-carrier protein]; (9Z)-Octadecenoic acid; Oleoyl-[acyl-carrier protein]; Malonyl-[acyl-carrier protein]; (3R)-3-Hydroxyacyl-[acyl-carrier protein]; Octadecanoic acid; Decanoic acid; Dodecanoic acid; Long-chain acyl-CoA; Acetyl-[acyl-carrier protein]; Octadecanoyl-[acyl-carrier protein]; cis-Dec-3-enoyl-[acp]; But-2-enoyl-[acyl-carrier protein]; (3R)-3-Hydroxybutanoyl-[acyl-carrier protein]; (3R)-3-Hydroxydecanoyl-[acyl-carrier protein]; (3R)-3-Hydroxyoctanoyl-[acyl-carrier protein]; (3R)-3-Hydroxypalmitoyl-[acyl-carrier protein]; (3R)-3-Hydroxytetradecanoyl-[acyl-carrier protein]; Dodecanoyl-[acyl-carrier protein]; Acetoacetyl-[acp]; Butyryl-[acp]; 3-Oxohexanoyl-[acp]; (3R)-3-Hydroxyhexanoyl-[acyl-carrier protein]; trans-Hex-2-enoyl-[acp]; Hexanoyl-[acp]; 3-Oxooctanoyl-[acp]; trans-Oct-2-enoyl-[acp]; Octanoyl-[acp]; 3-Oxodecanoyl-[acp]; trans-Dec-2-enoyl-[acp]; Decanoyl-[acp]; 3-Oxododecanoyl-[acp]; (3R)-3-Hydroxydodecanoyl-[acyl-carrier protein]; trans-Dodec-2-enoyl-[acp]; 3-Oxotetradecanoyl-[acp]; trans-Tetradec-2-enoyl-[acp]; Tetradecanoyl-[acp]; 3-Oxohexadecanoyl-[acp]; trans-Hexadec-2-enoyl-[acp]; Hexadecanoyl-[acp]; Octanoic acid; Tetradecanoic acid; (9Z)-Hexadecenoic acid; 3-Oxostearoyl-[acp]; (3R)-3-Hydroxyoctadecanoyl-[acyl-carrier protein]; (2E)-Octadecenoyl-[acp]; Hexadecenoyl-[acyl-carrier protein]; Long-chain acyl-[acyl-carrier protein]; n-7 Unsaturated acyl-[acyl-carrier protein]

[Modules complete in this genome]
  Fatty acid biosynthesis, initiation (M00082)
  Fatty acid biosynthesis, elongation (M00083)

[Related pathways]
  Citrate cycle (TCA cycle); Glycerolipid metabolism; Glycerophospholipid metabolism; Pyruvate metabolism; Lipoic acid metabolism
